A KEGG organism pathway
Organism: Cellulomonas sp. NTE-D12 (Prokaryotes > Bacteria > Actinomycetota > Cellulomonas)
Projected from a reference pathway through KEGG orthologs, so not all of it need apply to this organism.
Only part of this genome's gene assignments is listed here.

Reactions
* L-Alanine <=> D-Alanine (R00401, EC 5.1.1.1). Catalysed by alanine racemase: alr (CELD12_26810).
* D-Alanine => D-Alanyl-D-alanine. ATP + 2 D-Alanine <=> ADP + Orthophosphate + D-Alanyl-D-alanine (R01150, EC 6.3.2.4). Catalysed by D-alanine-D-alanine ligase: ddlA (CELD12_00010), ddl (CELD12_22660).
* D-Glutamine => D-Glutamate. D-Glutamine + H2O <=> D-Glutamate + Ammonia (R01579, EC 3.5.1.2). Catalysed by phosphoribosylformylglycinamidine synthase subunit PurQ / glutaminase: purQ (CELD12_04090).
* D-Glutamate => UDP-N-acetylmuramoyl-L-alanyl-D-glutamate. ATP + UDP-N-acetylmuramoyl-L-alanine + D-Glutamate <=> ADP + Orthophosphate + UDP-N-acetylmuramoyl-L-alanyl-D-glutamate (R02783, EC 6.3.2.9). Catalysed by UDP-N-acetylmuramoylalanine--D-glutamate ligase: murD (CELD12_20380).
* L-Glutamate <=> D-Glutamate (R00260, EC 5.1.1.3). Catalysed by glutamate racemase: murI (CELD12_12260).
* LL-2,6-Diaminoheptanedioate <=> meso-2,6-Diaminoheptanedioate (R02735, EC 5.1.1.7). Catalysed by diaminopimelate epimerase: dapF (CELD12_20690).
* meso-2,6-Diaminoheptanedioate => L-Lysine. meso-2,6-Diaminoheptanedioate <=> L-Lysine + CO2 (R00451, EC 4.1.1.20). Catalysed by diaminopimelate decarboxylase: lysA (CELD12_10090).

This pathway is D-Amino acid metabolism - Cellulomonas sp. NTE-D12.
KEGG pathway celn00470
Class: Metabolism > Metabolism of other amino acids
